One subsystem of Lactobacillus farciminis strain 8-2 (Tjmoutinho/Lactobacillus), a genome-scale metabolic model of Companilactobacillus farciminis: 11 reactions and 18 genes.
The model file names no subsystems; reactions are grouped by the subsystem or pathway that their identifiers have in BiGG, VMH, KEGG or MetaCyc, so a group may be only a fragment of its pathway.

1. Succinate-semialdehyde:NADP+ oxidoreductase, EC 1.2.1.16, 1.2.1.79
   H2O + NADP + 4-Oxobutanoate -> NADPH + Succinate + 2 H+  (cytosol)
   Genes: 1612_._31_._peg_._870

2. N-Acetyl-L-aspartate amidohydrolase, EC 3.5.1.15
   H2O + N-Acetyl-L-aspartate <-> Acetate + L-Aspartate  (cytosol)
   Genes: 1612_._31_._peg_._1790

3. L-Aspartate:ammonia ligase (AMP-forming), EC 6.3.1.1, 6.3.5.4
   ATP + NH3 + L-Aspartate -> PPi + AMP + 2 H+ + L-Asparagine  (cytosol)
   Genes: 1612_._31_._peg_._2111

4. L-Aspartate:2-oxoglutarate aminotransferase, EC 2.6.1.1
   2-Oxoglutarate + L-Aspartate <-> L-Glutamate + Oxaloacetate  (cytosol)
   Genes: 1612_._31_._peg_._1039 or 1612_._31_._peg_._1263 or 1612_._31_._peg_._1589 or 1612_._31_._peg_._1590 or 1612_._31_._peg_._2107 or 1612_._31_._peg_._2242 or 1612_._31_._peg_._239 or 1612_._31_._peg_._240

5. L-Glutamate:ammonia ligase (ADP-forming), EC 6.3.1.2
   ATP + NH3 + L-Glutamate -> ADP + Phosphate + L-Glutamine + H+  (cytosol)
   Genes: 1612_._31_._peg_._229

6. L-Glutamate:NADP+ oxidoreductase (deaminating), EC 1.4.1.3, 1.4.1.4
   H2O + NADP + L-Glutamate <-> NADPH + NH3 + 2-Oxoglutarate + H+  (cytosol)
   Genes: 1612_._31_._peg_._1844

7. L-Citrulline:L-aspartate ligase (AMP-forming), EC 6.3.4.5
   ATP + L-Aspartate + Citrulline <-> PPi + AMP + 2 H+ + L-Argininosuccinate  (cytosol)
   Genes: 1612_._31_._peg_._2295

8. 2-(Nomega-L-arginino)succinate arginine-lyase (fumarate-forming), EC 4.3.2.1
   L-Argininosuccinate <-> L-Arginine + Fumarate  (cytosol)
   Genes: 1612_._31_._peg_._2296

9. Succinate-semialdehyde:NAD+ oxidoreductase, EC 1.2.1.16, 1.2.1.24
   H2O + NAD + 4-Oxobutanoate -> NADH + Succinate + 2 H+  (cytosol)
   Genes: 1612_._31_._peg_._870

10. Carbon-dioxide:ammonia ligase (ADP-forming,carbamate-phosphorylating), EC 6.3.4.16, 6.3.4.16-
   H2O + 2 ATP + CO2 + NH3 <-> 2 ADP + Phosphate + 3 H+ + Carbamoylphosphate  (cytosol)
   Genes: 1612_._31_._peg_._453

11. L-Alanine:NAD+ oxidoreductase (deaminating), EC 1.4.1.1
   H2O + NAD + L-Alanine <-> NADH + NH3 + Pyruvate + H+  (cytosol)
   Genes: 1612_._31_._peg_._1649 or 1612_._31_._peg_._463

Subsystem: Alanine, aspartate and glutamate metabolism